One subsystem of SRR9206208.asm1 (Gibbons-Lab/2021_microbiome_course_data), a genome-scale metabolic model of an organism or community that the file does not name: 3 reactions and 2 genes.
The model file names no subsystems; reactions are grouped by the subsystem or pathway that their identifiers have in BiGG, VMH, KEGG or MetaCyc, so a group may be only a fragment of its pathway.

reaction | equation | compartment | EC | gene rule | PMID
Branched-chain-amino-acid transaminase | (S)-3-Methyl-2-oxopentanoate + L-Glutamate <=> 2-Oxoglutarate + L-Isoleucine | cytosol | - | k141_48_347 | -
OIVD2E | (S)-3-Methyl-2-oxopentanoate + CoA + 4 H+ + NAD+ => CO2 + 2-methylbutanoyl-CoA + NADH | cytosol | - | - | -
VOR2bE | 3-Methyl-2-oxobutanoate + CoA + Oxidized ferredoxin => CO2 + Reduced ferredoxin + H+ + Isobutyryl-CoA | cytosol | - | k141_76_52 | -

Genes: k141_48_347, k141_76_52

Subsystem: Stickland Reaction